1262961.0 (lanl/friendlyNets): ubiquinol-8 biosynthesis (eukaryotic)
Organism: Ruminococcus sp. CAG:563
3 reactions.
The model file names no subsystems; reactions are grouped by the subsystem or pathway that their identifiers have in BiGG, VMH, KEGG or MetaCyc, so a group may be only a fragment of its pathway.

1. RXN-9277 (rxn25474_c0), EC 1.14.13.-
   NADPH + O2 + H+ + 3-Octaprenyl-4-hydroxybenzoate => 3,4-dihydroxy-5-all-trans-octaprenylbenzoate + H2O + NADP  (cytosol)

2. 3-octaprenyl-4,5-dihydroxybenzoate methyltransferase (rxn22114_c0), EC 2.1.1.114
   S-Adenosyl-L-methionine + 3,4-dihydroxy-5-all-trans-octaprenylbenzoate => S-Adenosyl-homocysteine + H+ + 3-(3,7,11,15,19,23-octamethyltetracosa-2,6,10,14,18,22-hexaenyl) -4-hydroxy-5-methoxy-benzoic acid  (cytosol)

3. RXN-9283 (rxn25479_c0), EC 4.1.1.-
   3-(3,7,11,15,19,23-octamethyltetracosa-2,6,10,14,18,22-hexaenyl) -4-hydroxy-5-methoxy-benzoic acid + H+ => CO2 + 2-Octaprenyl-6-methoxyphenol  (cytosol)